AGORA2 Actinomyces sp ICM39: Tyrosine metabolism
Organism: Actinomyces sp ICM39
3 reactions and 3 genes.

1. Arogenate dehydrogenase (NAD+), EC 1.3.1.43
   L-Arogenate + NAD+ <-> CO2 + NADH + L-tyrosine  (cytosol)
   Genes: HMPREF1137_RS04020

2. Arogenate dehydrogenase (NADP+), EC 1.3.1.78
   L-Arogenate + NADP+ <-> CO2 + NADPH + L-tyrosine  (cytosol)
   Genes: HMPREF1137_RS04020

3. Tyrosine Transaminase, EC 2.6.1.1, 2.6.1.5, 2.6.1.57, 2.6.1.9
   2-Oxoglutarate + L-tyrosine <-> 3-(4-hydroxyphenyl)pyruvate + L-glutamate  (cytosol)
   Genes: HMPREF1137_RS00485 or (unknown gene and HMPREF1137_RS08980)